Vitamin B6 metabolism in Homo sapiens
Subsystem of blankName (QuantitativeBiology/ai-hackathon-humangem), a genome-scale metabolic model of Homo sapiens. It holds 11 reactions and 7 genes.

1. pyridoxal-5'-phosphate phosphohydrolase, EC 3.1.3.74
   H2O + pyridoxal-phosphate -> Pi + pyridoxal  (cytosol)
   Genes: SH3BP1 or PHOSPHO2 or KLHL23 or PDXP
   Evidence: PMID 1322411, 14522954
   Rhea 20533; KEGG R00173; MetaNetX MNXR103368

2. ATP:pyridoxal 5'-phosphotransferase, EC 2.7.1.35
   ATP + pyridoxal -> ADP + H+ + pyridoxal-phosphate  (cytosol)
   Genes: PDXK
   Evidence: PMID 6088736
   Rhea 10224; KEGG R00174; MetaNetX MNXR103361

3. pyridoxine:oxygen oxidoreductase (deaminating), EC 1.1.3.12, 1.4.3.5
   H2O2 + pyridoxal <-> O2 + pyridoxine  (cytosol)
   Genes: PNPO
   Evidence: PMID 6088736, 9601034
   Rhea 15036, 15033; KEGG R01711; MetaNetX MNXR103363

4. ATP:pyridoxine 5'-phosphotransferase, EC 2.7.1.35
   ATP + pyridoxine -> ADP + H+ + pyridoxine-phosphate  (cytosol)
   Genes: PDXK
   Evidence: PMID 6088736
   Rhea 25108; KEGG R01909; MetaNetX MNXR103362

5. pyridoxine 5'-phosphate:oxygen oxidoreductase, EC 1.4.3.5
   O2 + pyridoxine-phosphate -> H2O2 + pyridoxal-phosphate  (cytosol)
   Genes: PNPO
   Evidence: PMID 6088736, 9601034
   Rhea 15149; KEGG R00278; MetaNetX MNXR102438

6. pyridoxine-5'-phosphate phosphohydrolase, EC 3.1.3.74
   H2O + pyridoxine-phosphate -> Pi + pyridoxine  (cytosol)
   Genes: PHOSPHO2 or PDXP
   Rhea 25112; KEGG R01911; MetaNetX MNXR102440

7. pyridoxal:oxygen 4-oxidoreductase, EC 1.2.3.1
   H2O + O2 + pyridoxal -> 4-pyridoxate + H2O2  (cytosol)
   Genes: AOX1
   Rhea 23724; KEGG R01709; MetaNetX MNXR103360, MNXR107137

8. ATP:pyridoxal 5'-phosphotransferase, EC 2.7.1.35
   ATP + pyridoxamine -> ADP + H+ + pyridoxamine-phosphate  (cytosol)
   Genes: PDXK
   Evidence: PMID 6088736
   Rhea 25104; KEGG R02493; MetaNetX MNXR103357

9. pyridoxamine-5'-phosphate:oxygen oxidoreductase (deaminating), EC 1.4.3.5
   H2O + O2 + pyridoxamine-phosphate -> H+ + H2O2 + NH3 + pyridoxal-phosphate  (cytosol)
   Genes: PNPO
   Evidence: PMID 6088736, 9601034
   Rhea 15817; KEGG R00277; MetaNetX MNXR103355

10. pyridoxamine-5'-phosphate phosphohydrolase, EC 3.1.3.74
   H2O + pyridoxamine-phosphate -> Pi + pyridoxamine  (cytosol)
   Genes: PHOSPHO2 or PDXP
   Rhea 25135; KEGG R02494; MetaNetX MNXR100763

11. pyridoxamine:oxygen oxidoreductase (deaminating), EC 1.4.3.5
   H2O + O2 + pyridoxamine -> H+ + H2O2 + NH3 + pyridoxal  (cytosol)
   Genes: PNPO
   Evidence: PMID 6088736, 9601034
   Rhea 30775; KEGG R01710; MetaNetX MNXR103367

Genes: SH3BP1, PHOSPHO2, KLHL23, PDXP, PDXK, PNPO, AOX1